A KEGG organism pathway
Organism: Maribacter sp. 1_2014MBL_MicDiv (Prokaryotes > Bacteria > Bacteroidota > Maribacter)
Projected from a reference pathway through KEGG orthologs, so not all of it need apply to this organism.

[Reactions]
* Daidzin => Daidzein. Daidzin + H2O <=> Daidzein + beta-D-Glucose (R13051, EC 3.2.1.21). Catalysed by beta-glucosidase: YQ22_05010, YQ22_05050, YQ22_12990; beta-glucosidase: YQ22_10550.
* Genistin => Genistein. Genistin + H2O <=> Genistein + beta-D-Glucose (R13052, EC 3.2.1.21). Catalysed by beta-glucosidase: YQ22_05010, YQ22_05050, YQ22_12990; beta-glucosidase: YQ22_10550.
* Isoquercitrin => Quercetin. Isoquercitrin + H2O <=> Quercetin + beta-D-Glucose (R13065, EC 3.2.1.21). Catalysed by beta-glucosidase: YQ22_05010, YQ22_05050, YQ22_12990; beta-glucosidase: YQ22_10550.
* Naringenin 7-O-beta-D-glucoside => Naringenin. Naringenin 7-O-beta-D-glucoside + H2O <=> Naringenin + beta-D-Glucose (R13081, EC 3.2.1.21). Catalysed by beta-glucosidase: YQ22_05010, YQ22_05050, YQ22_12990; beta-glucosidase: YQ22_10550.

The pathway described above: Degradation of flavonoids - Maribacter sp. 1_2014MBL_MicDiv
KEGG pathway marm00946
Class: Metabolism > Biosynthesis of other secondary metabolites
